SRR9206082.asm1 (Gibbons-Lab/2021_microbiome_course_data): Metabolite Repair
Organism: an organism or community that the file does not name
8 reactions and 2 genes.
The model file names no subsystems; reactions are grouped by the subsystem or pathway that their identifiers have in BiGG, VMH, KEGG or MetaCyc, so a group may be only a fragment of its pathway.

1. NADH hydratase (NADHHR)
   H2O + NADH -> (R)-NADHX  (cytosol)
   Genes: k141_338_74 (can also be spontaneous)

2. NADHX epimerase (NADHXE)
   Adenosine 5'-(3-{5-[(2S)-5-carbamoyl-2-hydroxy-3,4-dihydropyridin-1-yl]-5-deoxy-?-D-ribofuranosyl} dihydrogen diphosphate) <-> (R)-NADHX  (cytosol)
   Genes: k141_1295_78

3. NADH hydratase (NADHHS)
   H2O + NADH -> Adenosine 5'-(3-{5-[(2S)-5-carbamoyl-2-hydroxy-3,4-dihydropyridin-1-yl]-5-deoxy-?-D-ribofuranosyl} dihydrogen diphosphate)  (cytosol)
   Genes: k141_338_74 (can also be spontaneous)

4. NADHX dehydratase (NADHXD)
   ADP + Adenosine 5'-(3-{5-[(2S)-5-carbamoyl-2-hydroxy-3,4-dihydropyridin-1-yl]-5-deoxy-?-D-ribofuranosyl} dihydrogen diphosphate) -> AMP + H+ + NADH + Phosphate  (cytosol)
   Genes: k141_1295_78

5. NADPH hydratase (NADPHHR)
   H2O + NADPH -> (R)-NADPHX  (cytosol)
   Genes: k141_338_74 (can also be spontaneous)

6. NADPHX epimerase (NADPHXE)
   (R)-NADPHX <-> (S)-NADPHX  (cytosol)
   Genes: k141_1295_78

7. NADPHX dehydratase (NADPHXD)
   ADP + (S)-NADPHX -> AMP + H+ + NADPH + Phosphate  (cytosol)
   Genes: k141_1295_78

8. NADPH hydratase (NADPHHS)
   H2O + NADPH -> (S)-NADPHX  (cytosol)
   Genes: k141_338_74 (can also be spontaneous)

Genes: k141_338_74, k141_1295_78